Organism: Pseudomonas mendocina
Category: Metabolite Pathway / Metabolic
Propagated by homology from SMP0653530

Description
The metabolism of 1-Acyl-sn-glycero-3-phosphoethanolamine compounds represents a tightly coordinated sequence of biosynthetic and degradative processes that connect lipid metabolism with central carbon pathways such as glycolysis. The pathway typically begins with the formation of glycerol 3-phosphate, generated through the NADPH-dependent reduction of dihydroxyacetone phosphate (DHAP) by glycerol-3-phosphate dehydrogenase, linking the lipid pathway to glycolytic intermediates. This glycerol 3-phosphate then serves as a foundational scaffold for phospholipid biosynthesis. In the first acylation step, glycerol-3-phosphate acyltransferase transfers an acyl group from a corresponding acyl-CoA (such as lauroyl-, myristoyl-, or palmitoyl-CoA) to the sn-1 position, producing a lysophosphatidic acid (LysoPA) species. A second acyl chain, typically unsaturated, is added at the sn-2 position by 1-acylglycerol-3-phosphate O-acyltransferase, forming a fully acylated phosphatidic acid (PA). This PA is then activated by CDP-diglyceride synthetase using cytidine triphosphate (CTP) to yield CDP-diacylglycerol (CDP-DG), a key intermediate in the biosynthesis of phospholipids. Through the action of phosphatidylserine synthase, L-serine is incorporated to form phosphatidylserine (PS), which is subsequently decarboxylated by phosphatidylserine decarboxylase to produce phosphatidylethanolamine (PE). This PE can then undergo N-acylation of its ethanolamine headgroup, catalyzed by phospholipase A1, which transfers an additional acyl group (often saturated) from an acyl-CoA to form 1-Acyl-sn-glycero-3-phosphoethanolamine (N-acyl-PE). At this point, the N-acyl-PE molecule may function as a membrane-associated signaling or structural lipid. However, it can also be routed back into central metabolism. Glycerophosphoryl diester phosphodiesterase hydrolyzes the compound to yield 1-acyl-sn-glycerol 3-phosphate, ethanolamine, and a proton. The liberated ethanolamine is further catabolized by ethanolamine ammonia-lyase, which converts it into acetaldehyde and ammonia. Acetaldehyde is then oxidized by acetaldehyde dehydrogenase in the presence of NAD⁺ and Coenzyme A to form acetyl-CoA, a core metabolic intermediate that feeds directly into the TCA cycle or glycolysis via the acetyl-CoA.

Pathway: 2-Acyl-sn-glycero-3-phosphoglycerol (n-C12:0) metabolism (SMP0680707)